One subsystem of AGORA2 Escherichia coli DEC13E, a genome-scale metabolic model of Escherichia coli DEC13E, version 2.01: 17 reactions and 25 genes.

1. galactose-6-phosphate isomerase, EC 5.3.1.26
   6-Phospho-D-galactose <-> D-Tagatose 6-phosphate  (cytosol)
   Genes: WP_000151734.1 or BD77_RS22110

2. Galactitol-1-phosphate dehydrogenase, EC 1.1.1.251
   Galactitol 1-phosphate + Nicotinamide adenine dinucleotide <-> proton + Nicotinamide adenine dinucleotide - reduced + D-Tagatose 6-phosphate  (cytosol)
   Genes: (BD77_RS11550 or WP_000844199.1) or (BD77_RS11550 or WP_000844199.1)

3. galactonate dehydratase, EC 4.2.1.6
   D-Galactonate -> 2-Dehydro-3-deoxy-D-galactonate + Water  (cytosol)
   Genes: BD77_RS03565 or BD77_RS03565

4. 2-dehydro-3-deoxygalactonokinase, EC 2.7.1.58
   2-Dehydro-3-deoxy-D-galactonate + ATP -> 2-Dehydro-3-deoxy-D-galactonate 6-phosphate + ADP + proton  (cytosol)
   Genes: BD77_RS03555

5. 2-dehydro-3-deoxy-6-phosphogalactonate aldolase, EC 4.1.2.21
   2-Dehydro-3-deoxy-D-galactonate 6-phosphate <-> Glyceraldehyde 3-phosphate + Pyruvate  (cytosol)
   Genes: BD77_RS03560 or BD77_RS06555

6. Tagatose-bisphosphate aldolase, EC 4.1.2.40
   D-Tagatose 1,6-biphosphate <-> Dihydroxyacetone phosphate + Glyceraldehyde 3-phosphate  (cytosol)
   Genes: BD77_RS06170

7. galactitol-1-phosphate:NAD+ oxidoreductase
   Galactitol 1-phosphate + Nicotinamide adenine dinucleotide <-> L-Tagatose 6-phosphate + Nicotinamide adenine dinucleotide - reduced  (cytosol)
   Genes: WP_000844199.1 or BD77_RS11550

8. 3-Ketolactose galactohydrolase
   3-Ketolactose + Water <-> 3-Keto-beta-D-galactose + beta D-glucose  (cytosol)
   Genes: BD77_RS20800

9. b-galactosidase, EC 3.2.1.23
   Water + Lactose -> D-Galactose + D-glucose  (cytosol)
   Genes: BD77_RS20800 or BD77_RS20800

10. D-Galactose:NAD+ 1-oxidoreductase
   D-Galactose + proton + Nicotinamide adenine dinucleotide - reduced <-> galactitol + Nicotinamide adenine dinucleotide  (cytosol)
   Genes: WP_001058807.1

11. D-Galactose:NADP+ 1-Oxidoreductase, EC 1.1.1.21
   D-Galactose + proton + Nicotinamide adenine dinucleotide phosphate - reduced <-> galactitol + Nicotinamide adenine dinucleotide phosphate  (cytosol)
   Genes: WP_001058807.1

12. Galactokinase, EC 2.7.1.6
   ATP + D-Galactose -> ADP + D-galactopyranose 1-phosphate + proton  (cytosol)
   Genes: BD77_RS18965 or WP_000053415.1

13. Galactose-1-Phosphate Uridylyltransferase, EC 2.7.7.10, 2.7.7.64
   D-galactopyranose 1-phosphate + proton + UTP <-> Diphosphate + UDP-D-galactose(2-)  (cytosol)
   Genes: BD77_RS18960 or WP_000191531.1

14. UDPglucose 4-Epimerase, EC 5.1.3.2
   UDPglucose <-> UDP-D-galactose(2-)  (cytosol)
   Genes: BD77_RS11765 or BD77_RS11840 or BD77_RS18955 or BD77_RS11775 or WP_001265443.1

15. UDPglucose-Hexose-1-Phosphate Uridylyltransferase, EC 2.7.7.12
   D-galactopyranose 1-phosphate + UDPglucose <-> D-Glucose 1-phosphate + UDP-D-galactose(2-)  (cytosol)

16. UTP-Glucose-1-Phosphate Uridylyltransferase, EC 2.7.7.9
   D-Glucose 1-phosphate + proton + UTP <-> Diphosphate + UDPglucose  (cytosol)
   Genes: WP_000183075.1 or BD77_RS15910 or BD77_RS11770 or WP_000718995.1

17. 1,4-Lactone hydroxyacylhydrolase
   1,4-Lactone + Water <-> 4-Hydroxyacid + proton  (cytosol)
   Genes: WP_000635545.1

Genes: BD77_RS03555, BD77_RS03560, BD77_RS06555, WP_001058807.1, WP_000151734.1, BD77_RS22110, BD77_RS03565, BD77_RS18965, WP_000053415.1, BD77_RS18960, WP_000191531.1, WP_000183075.1, BD77_RS15910, BD77_RS11770, WP_000718995.1, BD77_RS11550, WP_000844199.1, BD77_RS20800, WP_000635545.1, BD77_RS06170, BD77_RS11765, BD77_RS11840, BD77_RS18955, BD77_RS11775, WP_001265443.1

Subsystem: Galactose metabolism